One subsystem of Pseudomonas_fluorescens_SBW25_SEED_model (auz107/DS_Lab), a genome-scale metabolic model of Pseudomonas fluorescens: 7 reactions and 8 genes.
The model file names no subsystems; reactions are grouped by the subsystem or pathway that their identifiers have in BiGG, VMH, KEGG or MetaCyc, so a group may be only a fragment of its pathway.

reaction | equation | compartment | EC | gene rule | PMID
L-Arabinono-1,4-lactone lactonohydrolase | L-Arabinono-1,4-lactone + H2O => L-Arabinonate + H+ | cytosol_0 | 3.1.1.15 | kb|g.392.peg.1506 | -
L-Arabinonate hydro-lyase | L-Arabinonate => 2-Dehydro-3-deoxy-L-pentonate + H2O | cytosol_0 | 4.2.1.25 | kb|g.392.peg.1079 | -
D-galactarate hydro-lyase | D-Mucic acid => 5-Dehydro-4-deoxy-D-glucarate + H2O | cytosol_0 | 4.2.1.42 | kb|g.392.peg.754 | -
5-Dehydro-4-deoxy-D-glucarate hydro-lyase (decarboxylating) | 5-Dehydro-4-deoxy-D-glucarate + H+ => H2O + CO2 + 2,5-Dioxopentanoate | cytosol_0 | 4.2.1.41 | kb|g.392.peg.99 or kb|g.392.peg.1319 | -
D-Glucuronolactone:NAD+ oxidoreductase | NAD + 2 H2O + Glucurone => D-Glucarate + NADH + 3 H+ | cytosol_0 | 1.2.1.3 | kb|g.392.peg.1644 | -
D-glucarate hydro-lyase | D-Glucarate => H2O + 2-Dehydro-3-deoxy-D-glucarate | cytosol_0 | 4.2.1.40 | kb|g.392.peg.1797 or kb|g.392.peg.3167 | -
D-Glucarate hydro-lyase | D-Glucarate => 5-Dehydro-4-deoxy-D-glucarate + H2O | cytosol_0 | 4.2.1.40 | kb|g.392.peg.1797 or kb|g.392.peg.3167 | -

Subsystem: Ascorbate and aldarate metabolism